Oxidative phosphorylation - Marinomonas sp. RS-M-Aa-14
KEGG pathway mrsm00190
Organism: Marinomonas sp. RS-M-Aa-14 (Prokaryotes > Bacteria > other Gammaproteobacteria > Marinomonas)
Projected from a reference pathway through KEGG orthologs, so not all of it need apply to this organism.
Only part of this genome's gene assignments is listed here.
Class: Metabolism > Energy metabolism

Genes:
atpE (ACJ3XJ_15855): F-type H+-transporting ATPase subunit c [K02110]
atpA (ACJ3XJ_15840): F-type H+/Na+-transporting ATPase subunit alpha [K02111; EC 7.1.2.2, 7.2.2.1]
atpD (ACJ3XJ_15830): F-type H+/Na+-transporting ATPase subunit beta [K02112; EC 7.1.2.2, 7.2.2.1]

Modules complete in this genome:
F-type ATPase, prokaryotes and chloroplasts (M00157)
